AUG25_reduced_model_CF_ZeLa_P4_Bio148 (LewisLabUCSD/iCHO3K): INOSITOL PHOSPHATE METABOLISM
Organism: an organism or community that the file does not name
44 reactions and 92 genes.

reaction | equation | compartment | EC | gene rule | PMID
Phosphatidylinositol-3, 4, 5-Trisphosphate 3-Phosphatase | h2o + 1-phosphatidyl-1d-myo-inositol 5-phosphate(3-) → phosphate + 1-phosphatidyl-1d-myo-inositol(1-) | Golgi apparatus | - | LOC100753123 or Pten | -
Myo-Inositol-1-Phosphate Synthase | d-glucose 6-phosphate → 1d-myo-inositol 1-phosphate(2-) | cytosol | 5.5.1.4 | Isyna1 | -
myo-inositol 1-phosphatase | h2o + 1d-myo-inositol 1-phosphate(2-) → phosphate + myo-inositol | cytosol | 3.1.3.25 | Impa1 or Impa2 or Mtmr1 or Mtmr2 | -
1D-Myo-Inositol-3-Phosphate Lyase (Isomerizing) | d-glucose 6-phosphate → 1d-myo-inositol 3-phosphate(2-) | cytosol | 5.5.1.4 | Isyna1 | -
myo-inositol 3-phosphatase | h2o + 1d-myo-inositol 3-phosphate(2-) → phosphate + myo-inositol | cytosol | 3.1.3.25 | Impa1 or Impa2 | -
phosphatidylinositol-3-phosphate 3-phosphatase, nuclear | h2o + 1-phosphatidyl-1d-myo-inositol 3-phosphate(3-) → phosphate + 1-phosphatidyl-1d-myo-inositol(1-) | nucleus | - | Pten | -
phosphatidylinositol 5-kinase, nuclear | atp c10h12n5o13p3 + 1-phosphatidyl-1d-myo-inositol(1-) → proton + adp c10h12n5o10p2 + 1-phosphatidyl-1d-myo-inositol 5-phosphate(3-) | nucleus | - | Pip5k1a or Pip5k1c or LOC100750926 | -
HMR 6545 | h2o + 1-phosphatidyl-1d-myo-inositol 3,5-bisphosphate(5-) → phosphate + 1-phosphatidyl-1d-myo-inositol 3-phosphate(3-) | cytosol | - | Mtmr7 or Phpt1 or Mtmr1 or Mtmr2 or Tns2 or Nt5dc3 or Fig4 or Plppr5 or Nt5c or Sgpp1 or Ctdspl2 or Ptprq or Mtmr6 or Dusp11 or Ptpdc1 or Plpp7 or Sgpp2 or Mtmr14 or Inppl1 or Pmpca or Inpp5f or Nt5m or Plpp6 or Sacm1l or LOC100758361 | -
phosphatidylinositol 3-phosphate 4-kinase | atp c10h12n5o13p3 + 1-phosphatidyl-1d-myo-inositol 3-phosphate(3-) → proton + adp c10h12n5o10p2 + 1-phosphatidyl-1d-myo-inositol 3,4-bisphosphate(5-) | cytosol | - | LOC100750926 or Pip5k1a or Pip5k1c or Pip4k2b or Pip4k2a | -
Phosphatidylinositol-3, 4, 5-Trisphosphate 3-Phosphatase | h2o + 1-phosphatidyl-1d-myo-inositol 3,4-bisphosphate(5-) → phosphate + 1-phosphatidyl-1d-myo-inositol 4-phosphate(3-) | cytosol | 3.1.3.64, 3.1.3.67 | Pten or LOC100753123 | -
phosphatidylinositol 4-phosphate phospholipase C | h2o + 1-phosphatidyl-1d-myo-inositol 4-phosphate(3-) → proton + Diacylglycerol + 1d-myo-inositol 1,4-bisphosphate | cytosol | - | Plcz1 or Plcd3 or Plcxd2 or Plcd1 or Plce1 or Plcg2 or Plcb4 or Plcb1 or Plcb3 or Plcg1 or Plcl1 or Plcb2 or Plch2 or Plch1 or Plcd4 | -
inositol-1,4-bisphosphate 1-phosphatase | h2o + 1d-myo-inositol 1,4-bisphosphate → phosphate + 1d-myo-inositol 4-phosphate(2-) | cytosol | 3.1.3.57 | LOC100755639 or Inpp1 | -
myo-inositol 4-phosphatase | h2o + 1d-myo-inositol 4-phosphate(2-) → phosphate + myo-inositol | cytosol | 3.1.3.25 | Impa1 or Impa2 | -
phosphatidylinositol 3,4-bisphosphate 5-kinase | atp c10h12n5o13p3 + 1-phosphatidyl-1d-myo-inositol 3,4-bisphosphate(5-) → proton + adp c10h12n5o10p2 + 1-phosphatidyl-1d-myo-inositol 3,4,5-trisphosphate(7-) | cytosol | - | LOC100750926 or Pip5k1a or Pip5k1c | -
Phosphatidylinositol-3, 4, 5-Trisphosphate 3-Phosphatase | h2o + 1-phosphatidyl-1d-myo-inositol 3,4,5-trisphosphate(7-) → phosphate + 1-phosphatidyl-1d-myo-inositol 3,5-bisphosphate(5-) | cytosol | - | LOC100753123 or Pten | -
1-Phosphatidylinositol-4-Phosphate 5-Kinase | atp c10h12n5o13p3 + 1-phosphatidyl-1d-myo-inositol 3,5-bisphosphate(5-) → proton + adp c10h12n5o10p2 + 1-phosphatidyl-1d-myo-inositol 3,4,5-trisphosphate(7-) | cytosol | - | LOC100750926 or Pip5k1a or Pip5kl1 or Pip5k1c | -
phosphatidylinositol-3,4,5-trisphosphate 3-phosphatase | h2o + 1-phosphatidyl-1d-myo-inositol 3,4,5-trisphosphate(7-) → phosphate + phosphatidylinositol 4,5-bisphosphate | cytosol | - | Pten or LOC100753123 | -
phosphatidylinositol-4,5-bisphosphate 4-phosphatase | h2o + phosphatidylinositol 4,5-bisphosphate → phosphate + 1-phosphatidyl-1d-myo-inositol 5-phosphate(3-) | cytosol | - | Pip4p1 or Pip4p2 | -
Phosphatidylinositol-3, 4, 5-Trisphosphate 3-Phosphatase | h2o + 1-phosphatidyl-1d-myo-inositol 5-phosphate(3-) → phosphate + 1-phosphatidyl-1d-myo-inositol(1-) | cytosol | - | LOC100753123 or Pten | -
phosphatidylinositol 5-kinase | atp c10h12n5o13p3 + 1-phosphatidyl-1d-myo-inositol(1-) → proton + adp c10h12n5o10p2 + 1-phosphatidyl-1d-myo-inositol 5-phosphate(3-) | cytosol | - | Pip5k1a or Pip5k1c or LOC100750926 | -
phosphatidylinositol-5-phosphate 3-kinase | atp c10h12n5o13p3 + 1-phosphatidyl-1d-myo-inositol 5-phosphate(3-) → proton + adp c10h12n5o10p2 + 1-phosphatidyl-1d-myo-inositol 3,5-bisphosphate(5-) | cytosol | - | (Pik3r1 and Pik3cb) or (Pik3r5 and Pik3cg) or (Pik3r1 and Pik3ca) or Pik3c2b or Pik3c2a or (Pik3cd and Pik3r2) or (Pik3r2 and Pik3cb) or Pik3c2g or (Pik3ca and LOC100774067) or Pik3cg or (Pik3cb and LOC100774067) or (Pik3cd and Pik3r1) or (Pik3r2 and Pik3ca) or Pik3c3 or (Pik3cd and LOC100774067) | -
phosphatidylinositol-5-phosphate 4-kinase | atp c10h12n5o13p3 + 1-phosphatidyl-1d-myo-inositol 5-phosphate(3-) → proton + adp c10h12n5o10p2 + phosphatidylinositol 4,5-bisphosphate | cytosol | - | Pip4k2c or Pip4k2a or Pip4k2b | -
phosphatidylinositol-4,5-bisphosphate 5-phosphatase | h2o + phosphatidylinositol 4,5-bisphosphate → phosphate + 1-phosphatidyl-1d-myo-inositol 4-phosphate(3-) | cytosol | - | Inpp5b or Synj1 or Inpp5e or Inpp5j or Inpp5k or Synj2 or Ocrl | -
phosphatidylinositol 4,5-bisphosphate phospholipase C | h2o + phosphatidylinositol 4,5-bisphosphate → proton + Diacylglycerol + 1d myo inositol 1 4 5 trisphosphate c6h9o15p3 | cytosol | - | Plcz1 or Plcd3 or Plcxd2 or Plch1 or Plce1 or Plcg2 or Plcb4 or Plcb1 or Plcb3 or Plcg1 or Plcl1 or Plcd4 or Plcb2 or Plch2 or Plcd1 | -
inositol-1,4,5-trisphosphate 3-kinase | atp c10h12n5o13p3 + 1d myo inositol 1 4 5 trisphosphate c6h9o15p3 → proton + adp c10h12n5o10p2 + 1d myo inositol 1 3 4 5 tetrakisphosphate c6h8o18p4 | cytosol | - | Itpka or Itpkc or Itpkb | -
D-Myo-Inositol 1, 3, 4, 5-Tetrakisphosphate 3-Phosphohydrolase | h2o + 1d myo inositol 1 3 4 5 tetrakisphosphate c6h8o18p4 → phosphate + 1d myo inositol 1 4 5 trisphosphate c6h9o15p3 | cytosol | - | Minpp1 | -
inositol-1,4,5-trisphosphate 5-phosphatase | h2o + 1d myo inositol 1 4 5 trisphosphate c6h9o15p3 → phosphate + 1d-myo-inositol 1,4-bisphosphate | cytosol | - | Inpp5d or Synj1 or Inppl1 or Inpp5j or Synj1 or Inpp5j or Inpp5b or Inpp5e or Inpp5a | -
inositol-1,3,4,5-trisphosphate 5-phosphatase | h2o + 1d myo inositol 1 3 4 5 tetrakisphosphate c6h8o18p4 → phosphate + 1d-myo-inositol 1,3,4-trisphosphate | cytosol | - | Inpp5d or Synj1 or Inppl1 or Inpp5j or Synj1 or Inpp5j or Inpp5b or Inpp5e or Inpp5a | -
ATP:1D-Myo-Inositol-1, 3, 4-Trisphosphate 5-Phosphotransferase | atp c10h12n5o13p3 + 1d-myo-inositol 1,3,4-trisphosphate → proton + adp c10h12n5o10p2 + 1d myo inositol 1 3 4 5 tetrakisphosphate c6h8o18p4 | cytosol | - | Itpk1 | -
phosphatidylinositol phospholipase C | h2o + 1-phosphatidyl-1d-myo-inositol(1-) → proton + Diacylglycerol + 1d-myo-inositol 1-phosphate(2-) | cytosol | - | Plcb1 or Plcg2 or Plch1 or Plcd3 or Plcz1 or Plcd4 or Plch2 or Plcg1 or Plce1 or Plcxd2 or Plcb4 or Plcb3 or Plcl1 or Plcb2 or Plcd1 | -
phosphatidylinositol-3,4,5-trisphosphate 5-phosphatase | h2o + 1-phosphatidyl-1d-myo-inositol 3,4,5-trisphosphate(7-) → phosphate + 1-phosphatidyl-1d-myo-inositol 3,4-bisphosphate(5-) | cytosol | - | Inpp5b or Inpp5j or Inpp5d or Inppl1 or Synj2 or Inpp5e or Synj1 or Inpp5j or Synj1 or Inpp5a | -
phosphatidylinositol 3-phosphate 5-kinase | atp c10h12n5o13p3 + 1-phosphatidyl-1d-myo-inositol 3-phosphate(3-) → proton + adp c10h12n5o10p2 + 1-phosphatidyl-1d-myo-inositol 3,5-bisphosphate(5-) | cytosol | - | LOC100750926 or Pip5k1c or Pip5k1a or Pikfyve | -
ATP:1D-Myo-Inositol-Hexakisphosphate 5-Phosphotransferase | atp c10h12n5o13p3 + Phytic acid → proton + adp c10h12n5o10p2 + 5 diphosphoinositol pentakisphosphate c6h6o27p7 | cytosol | - | Ip6k2 or Ppip5k2 or Ip6k3 or Ppip5k1 or Ip6k1 | -
ATP:1D-Myo-Inositol-5-Diphosphate-Pentakisphosphate Phosphotransferase | atp c10h12n5o13p3 + h2o + 5 diphosphoinositol pentakisphosphate c6h6o27p7 → diphosphate + adp c10h12n5o10p2 + Phytic acid | cytosol | - | Ppip5k2 or Ppip5k1 | -
inositol-1,2,3,4,5,6-hexaphosphate 2-phosphatase | h2o + Phytic acid → proton + phosphate + myo-inositol 1,3,4,5,6-pentakisphosphate(10-) | cytosol | - | Ip6k3 or Ip6k1 or LOC100758392 or Nudt4 or LOC103158569 | -
inositol-1,3,4,5,6-pentakisphosphate 2-kinase | atp c10h12n5o13p3 + myo-inositol 1,3,4,5,6-pentakisphosphate(10-) → adp c10h12n5o10p2 + Phytic acid | cytosol | - | Ippk | -
5-diphosphoinositol-1,2,3,4,6-pentakisphosphate diphosphohydrolase | h2o + 5 diphosphoinositol pentakisphosphate c6h6o27p7 → phosphate + Phytic acid | cytosol | 3.6.1.52 | LOC100758392 or Nudt4 or LOC103158569 or Ip6k3 or Ip6k1 | -
inositol hexakisphosphate kinase, nuclear | atp c10h12n5o13p3 + Phytic acid → proton + adp c10h12n5o10p2 + 5 diphosphoinositol pentakisphosphate c6h6o27p7 | nucleus | 2.7.4.21 | Ip6k2 or Ip6k3 or Ip6k1 | -
5-diphosphoinositol-1,2,3,4,6-pentakisphosphate diphosphohydrolase, nuclear | h2o + 5 diphosphoinositol pentakisphosphate c6h6o27p7 → phosphate + Phytic acid | nucleus | 3.6.1.52 | Ip6k2 or Ip6k1 or Ip6k3 or Nudt4 or LOC100758392 or LOC103158569 | -
diphosphoinositol-1,3,4,6-tetrakisphosphate diphosphohydrolase, nucleus | h2o + Phytic acid → proton + phosphate + myo-inositol 1,3,4,5,6-pentakisphosphate(10-) | nucleus | - | Ip6k3 or Ip6k2 or Ip6k1 or LOC100758392 or LOC103158569 | -
phosphatidylinositol-3,4,5-trisphosphate 3-phosphatase, nuclear | h2o + 1-phosphatidyl-1d-myo-inositol 3,4,5-trisphosphate(7-) → phosphate + phosphatidylinositol 4,5-bisphosphate | nucleus | - | Pten | -
phosphatidylinositol 4,5-bisphosphate 3-kinase, nuclear | atp c10h12n5o13p3 + phosphatidylinositol 4,5-bisphosphate → proton + adp c10h12n5o10p2 + 1-phosphatidyl-1d-myo-inositol 3,4,5-trisphosphate(7-) | nucleus | - | - | -
phosphatidylinositol-3,4-bisphosphate 3-phosphatase, nuclear | h2o + 1-phosphatidyl-1d-myo-inositol 3,4-bisphosphate(5-) → phosphate + 1-phosphatidyl-1d-myo-inositol 4-phosphate(3-) | nucleus | - | Pten | -
phosphatidylinositol 4-phosphate 3-kinase, nuclear | atp c10h12n5o13p3 + 1-phosphatidyl-1d-myo-inositol 4-phosphate(3-) → proton + adp c10h12n5o10p2 + 1-phosphatidyl-1d-myo-inositol 3,4-bisphosphate(5-) | nucleus | - | - | -

Genes: Mtmr7, Phpt1, Mtmr1, Mtmr2, Tns2, Nt5dc3, Fig4, Plppr5, Nt5c, Sgpp1, Ctdspl2, Ptprq, Mtmr6, Dusp11, Ptpdc1, Plpp7, Sgpp2, Mtmr14, Inppl1, Pmpca, Inpp5f, Nt5m, Plpp6, Sacm1l, LOC100758361, LOC100753123, Pten, Minpp1, Itpk1, LOC100750926, Pip5k1a, Pip5kl1, Pip5k1c, Ip6k2, Ppip5k2, Ip6k3, Ppip5k1, Ip6k1, LOC100758392, Nudt4, LOC103158569, Ippk, Inpp5d, Synj1, Inpp5j, Inpp5b, Inpp5e, Inpp5a, Itpka, Itpkc, Itpkb, LOC100755639, Inpp1, Impa1, Impa2, Isyna1, Synj2, Pip4k2b, Pip4k2a, Pikfyve, Pip4p1, Pip4p2, Inpp5k, Ocrl, Plcz1, Plcd3, Plcxd2, Plch1, Plce1, Plcg2, Plcb4, Plcb1, Plcb3, Plcg1, Plcl1, Plcd4, Plcb2, Plch2, Plcd1, Pik3r1, Pik3cb, Pik3r5, Pik3cg, Pik3ca, Pik3c2b, Pik3c2a, Pik3cd, Pik3r2, Pik3c2g, LOC100774067, Pik3c3, Pip4k2c